Nitrogen metabolism in Escherichia coli C 34666
Subsystem of AGORA2 Escherichia coli C 34666, a genome-scale metabolic model of Escherichia coli C 34666, version 2.01. It holds 7 reactions and 7 genes.

1. carbamate hydro-lyase, EC 4.2.1.104
   Cyanate + H2O => Carbamate  (cytosol)
   Genes: ECC34666_RS21400 or WP_000616241.1

2. carbamate hydro-lyase, EC 4.2.1.104
   Carbamate + 2 H+ <=> CO2 + Ammonium  (cytosol)
   Genes: ECC34666_RS21400 or WP_000616241.1

3. Cyanate C-N-lyase
   Cyanate + H+ + Bicarbonate <=> Carbamate + CO2  (cytosol)
   Genes: WP_000616241.1 or ECC34666_RS21400

4. NADH:hydroxylamine oxidoreductase
   H2O + NAD+ + Ammonium <=> 2 H+ + Hydroxylamine + NADH  (cytosol)
   Genes: ECC34666_RS18710 or WP_000458817.1

5. nitric oxide dioxygenase, EC 1.14.12.17
   NADH + 2 Nitric oxide + 2 O2 => H+ + NAD+ + 2 Nitrate  (cytosol)
   Genes: 1116002.3.3466_88.peg

6. nitric oxide dioxygenase, EC 1.14.12.17
   NADPH + 2 Nitric oxide + 2 O2 => H+ + NADP+ + 2 Nitrate  (cytosol)
   Genes: 1116002.3.3466_88.peg

7. Ureidoglycolate hydrolase, EC 3.5.3.19
   H2O + 2 H+ + (-)-Ureidoglycolate => CO2 + glyoxylate + 2 Ammonium  (cytosol)
   Genes: WP_000776385.1 or ECC34666_RS20625